lane122s000601_bin.10.s (franciscozorrilla/soil_auxo): Tyrosine, Tryptophan, and Phenylalanine Metabolism
Organism: an organism or community that the file does not name
19 reactions and 18 genes.
The model file names no subsystems; reactions are grouped by the subsystem or pathway that their identifiers have in BiGG, VMH, KEGG or MetaCyc, so a group may be only a fragment of its pathway.

1. 3-deoxy-D-arabino-heptulosonate 7-phosphate synthetase, EC 2.5.1.54
   D-Erythrose 4-phosphate + H2O + Phosphoenolpyruvate → 2-Dehydro-3-deoxy-D-arabino-heptonate 7-phosphate + Phosphate  (cytosol)
   Genes: NODE_18_length_31807_cov_2_661645_6 or NODE_1_length_68434_cov_3_110098_45

2. 3-dehydroquinate synthase, EC 4.2.3.4
   2-Dehydro-3-deoxy-D-arabino-heptonate 7-phosphate → 3-Dehydroquinate + Phosphate  (cytosol)
   Genes: NODE_18_length_31807_cov_2_661645_5

3. 3-dehydroquinate dehydratase, irreversible, EC 4.2.1.10
   3-Dehydroquinate → 3-Dehydroshikimate + H2O  (cytosol)
   Genes: NODE_33_length_24723_cov_2_670900_13

4. Shikimate dehydrogenase, EC 1.1.1.25, 1.1.1.282
   3-Dehydroshikimate + H+ + NADPH ⇌ NADP+ + Shikimate  (cytosol)
   Genes: NODE_58_length_18873_cov_2_858534_16

5. Shikimate kinase, EC 2.7.1.71
   ATP + Shikimate → ADP + H+ + Shikimate 5-phosphate  (cytosol)
   Genes: NODE_14_length_35634_cov_2_479652_19

6. 3-phosphoshikimate 1-carboxyvinyltransferase, EC 2.5.1.19
   Phosphoenolpyruvate + Shikimate 5-phosphate ⇌ 5-O-(1-Carboxyvinyl)-3-phosphoshikimate + Phosphate  (cytosol)
   Genes: NODE_18_length_31807_cov_2_661645_4

7. Chorismate synthase, EC 4.2.3.5
   5-O-(1-Carboxyvinyl)-3-phosphoshikimate → Chorismate + Phosphate  (cytosol)

8. Anthranilate synthase, EC 4.1.3.27
   Chorismate + L-Glutamine → Anthranilate + L-Glutamate + H+ + Pyruvate  (cytosol)
   Genes: NODE_1_length_68434_cov_3_110098_50 or NODE_1_length_68434_cov_3_110098_52 or (NODE_1_length_68434_cov_3_110098_51 and NODE_1_length_68434_cov_3_110098_52) or (NODE_1_length_68434_cov_3_110098_52 and NODE_85_length_15893_cov_2_325746_14)

9. Anthranilate phosphoribosyltransferase, EC 2.4.2.18
   Anthranilate + 5-Phospho-alpha-D-ribose 1-diphosphate → Diphosphate + N-(5-Phospho-D-ribosyl)anthranilate  (cytosol)
   Genes: NODE_1_length_68434_cov_3_110098_50 or NODE_1_length_68434_cov_3_110098_52

10. Phosphoribosylanthranilate isomerase (irreversible), EC 5.3.1.24
   N-(5-Phospho-D-ribosyl)anthranilate → 1-(2-Carboxyphenylamino)-1-deoxy-D-ribulose 5-phosphate  (cytosol)
   Genes: NODE_1_length_68434_cov_3_110098_48

11. Indole-3-glycerol-phosphate synthase, EC 4.1.1.48
   1-(2-Carboxyphenylamino)-1-deoxy-D-ribulose 5-phosphate + H+ → C'-(3-Indolyl)-glycerol 3-phosphate + CO2 + H2O  (cytosol)
   Genes: NODE_1_length_68434_cov_3_110098_48

12. Tryptophan synthase (indoleglycerol phosphate), EC 4.2.1.20
   C'-(3-Indolyl)-glycerol 3-phosphate + L-Serine → Glyceraldehyde 3-phosphate + H2O + L-Tryptophan  (cytosol)
   Genes: NODE_1_length_68434_cov_3_110098_46 or NODE_1_length_68434_cov_3_110098_47 or (NODE_1_length_68434_cov_3_110098_46 and NODE_1_length_68434_cov_3_110098_47)

13. Tryptophan synthase (indoleglycerol phosphate), EC 4.1.2.8, 4.2.1.20
   C'-(3-Indolyl)-glycerol 3-phosphate → Glyceraldehyde 3-phosphate + Indole  (cytosol)
   Genes: NODE_1_length_68434_cov_3_110098_46

14. Tryptophan synthase (indole), EC 4.2.1.122, 4.2.1.20
   Indole + L-Serine → H2O + L-Tryptophan  (cytosol)
   Genes: NODE_1_length_68434_cov_3_110098_47

15. Phenylalanine transaminase, EC 2.6.1.1, 2.6.1.5, 2.6.1.57, 2.6.1.9
   2-Oxoglutarate + L-Phenylalanine ⇌ L-Glutamate + Phenylpyruvate  (cytosol)
   Genes: NODE_34_length_24372_cov_2_963326_13 or NODE_7_length_46636_cov_2_649047_15

16. Tyrosine transaminase, EC 2.6.1.1, 2.6.1.5, 2.6.1.57, 2.6.1.9
   2-Oxoglutarate + L-Tyrosine ⇌ 3-(4-Hydroxyphenyl)pyruvate + L-Glutamate  (cytosol)
   Genes: NODE_34_length_24372_cov_2_963326_13 or NODE_7_length_46636_cov_2_649047_15

17. Chorismate mutase, EC 5.4.99.5
   Chorismate → Prephenate  (cytosol)
   Genes: NODE_18_length_31807_cov_2_661645_3 or NODE_18_length_31807_cov_2_661645_6 or NODE_1_length_68434_cov_3_110098_45

18. Prephenate dehydrogenase, EC 1.3.1.12
   NAD+ + Prephenate → 3-(4-Hydroxyphenyl)pyruvate + CO2 + NADH  (cytosol)
   Genes: NODE_18_length_31807_cov_2_661645_1

19. Prephenate dehydratase, EC 4.2.1.51, 4.2.1.91
   H+ + Prephenate → CO2 + H2O + Phenylpyruvate  (cytosol)
   Genes: NODE_18_length_31807_cov_2_661645_3

Genes: NODE_1_length_68434_cov_3_110098_50, NODE_1_length_68434_cov_3_110098_52, NODE_1_length_68434_cov_3_110098_51, NODE_85_length_15893_cov_2_325746_14, NODE_18_length_31807_cov_2_661645_3, NODE_18_length_31807_cov_2_661645_6, NODE_1_length_68434_cov_3_110098_45, NODE_18_length_31807_cov_2_661645_5, NODE_33_length_24723_cov_2_670900_13, NODE_1_length_68434_cov_3_110098_48, NODE_34_length_24372_cov_2_963326_13, NODE_7_length_46636_cov_2_649047_15, NODE_18_length_31807_cov_2_661645_1, NODE_18_length_31807_cov_2_661645_4, NODE_58_length_18873_cov_2_858534_16, NODE_14_length_35634_cov_2_479652_19, NODE_1_length_68434_cov_3_110098_46, NODE_1_length_68434_cov_3_110098_47